NADH to fumarate electron transfer in an organism or community that the file does not name
Subsystem of Oscillatoria-nigro-viridis (paromita98/RECONSTRUCTION-OF-GENOME-SCALE-METABOLIC-MODEL), a genome-scale metabolic model of an organism or community that the file does not name. It holds 6 reactions and 1 gene.

- Fumarate + Menaquinol 8 -> Succinate + Menaquinone 8 in the cytosol. fumarate reductase (EC 1.3.5.1), no gene assigned.
- Succinate + Ubiquinone-8 -> Fumarate + Ubiquinol-8 in the cytosol. fumarate reductase complex (i.e. FRD, involved in anaerobic respiration, repressed in aerobic respiration) (EC 1.3.5.1), encoded by NC_019729_1_870793_869066.
- Fumarate + 2-Demethylmenaquinol 8 -> Succinate + 2-Demethylmenaquinone 8 in the cytosol. fumarate reductase (EC 1.3.5.1), no gene assigned.
- Succinate + Ubiquinone-6 -> Fumarate + Ubiquinol-6 in the cytosol. Succinic dehydrogenase (EC 1.3.5.1), encoded by NC_019729_1_870793_869066.
- Fumarate [cytosol] + mql7 [extracellular space] <-> Succinate [cytosol] + Menaquinone 7 [extracellular space]. succinate dehydrogenase (menaquinol 7:0 proton) (EC 1.3.5.1), no gene assigned.
- Fumarate [cytosol] + methymenaquinol 7 [extracellular space] -> Succinate [cytosol] + methylmenaquinone 7 [extracellular space]. succinate dehydrogenase (methylmenaquinol 7: 0proton) (EC 1.3.5.1), no gene assigned.